Miscellaneous in Escherichia coli N1
Subsystem of AGORA2 Escherichia coli N1, a genome-scale metabolic model of Escherichia coli N1, version 2.01. It holds 15 reactions and 30 genes.

- ADP + beta-L-Aldose 1-phosphate <-> ADP-aldose + hydrogenphosphate in the cytosol. ADP:alpha-D-aldose-1-phosphate adenylyltransferase, encoded by WP_001090361.1.
- Amide + Water <-> R total + Ammonium in the cytosol. Amide hydrolase, encoded by ECN1_RS03120 or WP_001491435.1.
- 2,3-bisphosphonato-D-glycerate(5-) + ATP + proton <-> ADP + Cyclic 2,3-bisphospho-D-glycerate + hydrogenphosphate in the cytosol. cyclic 2,3-diphosphoglycerate synthase, encoded by ECN1_RS08945 or WP_001219242.1.
- L-arginine + Glyceraldehyde 3-phosphate <-> proton + L-N2-(2-Carboxyethyl)arginine + hydrogenphosphate in the cytosol. D-Glyceraldehyde 3-phosphate phosphatase, encoded by ECN1_RS06795 or WP_000357259.1.
- Carbon dioxide + Water <-> proton + Bicarbonate in the cytosol. Carboxylic Acid Dissociation (EC 4.2.1.1), encoded by WP_000651599.1 or ECN1_RS20630 or ECN1_RS21400 or WP_000658652.1.
- Peptidylproline-(Omega=0) <-> Peptidylproline-(Omega=180) in the cytosol. Peptidylproline Cis-Trans-Isomerase (EC 5.2.1.8), encoded by WP_000861334.1.
- N-Substituted-Aminoacyl-tRNA + Water -> N-Substituted-Amino-Acid + tRNA in the cytosol. Aminoacyl-tRNA Aminoacylhydrolase (EC 3.1.1.29), encoded by ECN1_RS03810.
- 2-Hydroxymethylnaphthalene + Nicotinamide adenine dinucleotide <-> 2-Naphthaldehyde + proton + Nicotinamide adenine dinucleotide - reduced in the cytosol. alcohol:NAD+ oxidoreductase, encoded by ECN1_RS15490 or WP_000700812.1 or ECN1_RS16325 or ECN1_RS20690 or ECN1_RS01600 or ECN1_RS04865 or WP_000737336.1.
- 1-Hydroxymethylnaphthalene + Nicotinamide adenine dinucleotide <-> 1-Naphthaldehyde + proton + Nicotinamide adenine dinucleotide - reduced in the cytosol. alcohol:NAD+ oxidoreductase, encoded by WP_000700812.1 or ECN1_RS16325 or ECN1_RS15490 or ECN1_RS01600 or ECN1_RS20690 or WP_000737336.1 or ECN1_RS04865.
- Water + Phosphate monoester <-> proton + alcohol + hydrogenphosphate in the cytosol. Orthophosphoric-monoester phosphohydrolase (alkaline optimum), encoded by WP_000985541.1 or WP_000114292.1.
- Nicotinamide adenine dinucleotide + Peptide diphthamide <-> proton + Nicotinamide + Peptide N-(ADP-D-ribosyl)diphthamide in the cytosol. NAD+:peptide-diphthamide N-(ADP-D-ribosyl)transferase, encoded by ECN1_RS01275 or WP_000477811.1.
- Primary alcohol + Nicotinamide adenine dinucleotide <-> Aldehyde + proton + Nicotinamide adenine dinucleotide - reduced in the cytosol. primary_alcohol:NAD+ oxidoreductase, encoded by ECN1_RS20690 or ECN1_RS01600 or ECN1_RS04865 or WP_000737336.1 or ECN1_RS15490 or WP_000700812.1 or ECN1_RS16325.
- [Acetyl-CoA carboxylase] phosphate + Water <-> [Acetyl-CoA carboxylase] + proton + hydrogenphosphate in the cytosol. [Acetyl-CoA carboxylase] phosphate phosphohydrolase, encoded by WP_000482901.1 or WP_000057871.1.
- Hydrogen peroxide + methanol -> formaldehyde + 2 Water in the cytosol. Peroxidase (Multiple Substrates) (EC 1.11.1.21, 1.11.1.6, 1.11.1.7), encoded by (ECN1_RS03190 or ECN1_RS14340 or ECN1_RS16725) or (ECN1_RS16725 or ECN1_RS03190 or WP_001199159.1).
- Secondary alcohol + Nicotinamide adenine dinucleotide <-> proton + Ketone + Nicotinamide adenine dinucleotide - reduced in the cytosol. Secondary_alcohol:NAD+ oxidoreductase, encoded by ECN1_RS20690 or ECN1_RS01600 or ECN1_RS04865 or WP_000737336.1 or WP_000700812.1 or ECN1_RS16325 or ECN1_RS15490.